One subsystem of W294_S159.asm1 (Gibbons-Lab/2023_cdiff_venturelli), a genome-scale metabolic model of an organism or community that the file does not name: 13 reactions and 21 genes.
The model file names no subsystems; reactions are grouped by the subsystem or pathway that their identifiers have in BiGG, VMH, KEGG or MetaCyc, so a group may be only a fragment of its pathway.

reaction | equation | compartment | EC | gene rule | PMID
ABG4t2 | 4-aminobenzoate-glutamate [extracellular space] + H+ [extracellular space] → 4-aminobenzoate-glutamate [cytosol] + H+ [cytosol] | several | - | W294_S159_k141_90_305 or W294_S159_k141_90_98 | -
CAt6 | Calcium [cytosol] + Sodium [extracellular space] ⇌ Calcium [extracellular space] + Sodium [cytosol] | several | - | W294_S159_k141_203_134 | -
CELBt2 | Cellobiose [extracellular space] + H+ [extracellular space] → Cellobiose [cytosol] + H+ [cytosol] | several | - | W294_S159_k141_139_5 | -
2-dehydro-3-deoxy-D-gluconate transport via proton symport, reversible | 2-Dehydro-3-deoxy-D-gluconate [extracellular space] + H+ [extracellular space] → 2-Dehydro-3-deoxy-D-gluconate [cytosol] + H+ [cytosol] | several | - | W294_S159_k141_90_197 or W294_S159_k141_90_269 | -
GALt2_3 | Beta D-Galactose [extracellular space] + H+ [extracellular space] → Beta D-Galactose [cytosol] + H+ [cytosol] | several | - | W294_S159_k141_139_5 | -
GLCAt2 | Alpha D-glucose [extracellular space] + H+ [extracellular space] → Alpha D-glucose [cytosol] + H+ [cytosol] | several | - | W294_S159_k141_139_5 | -
HMR 3951 | Sodium [extracellular space] + Sulfite [extracellular space] → Sodium [cytosol] + Sulfite [cytosol] | several | - | W294_S159_k141_171_155 or W294_S159_k141_203_172 | -
MALt3r | H+ [extracellular space] + L-Malate [cytosol] → H+ [cytosol] + L-Malate [extracellular space] | several | - | W294_S159_k141_137_16 or W294_S159_k141_171_137 | -
NAt6 | H+ [extracellular space] + Sodium [extracellular space] → H+ [cytosol] + Sodium [cytosol] | several | - | W294_S159_k141_114_50 or W294_S159_k141_116_15 or W294_S159_k141_171_54 or W294_S159_k141_182_79 or W294_S159_k141_203_27 or W294_S159_k141_203_52 | -
D sorbitol transport in via proton symport | H+ [extracellular space] + D-Sorbitol [extracellular space] → H+ [cytosol] + D-Sorbitol [cytosol] | several | - | W294_S159_k141_139_5 | -
XANt3 | Uracil [extracellular space] + Xanthine [extracellular space] → Uracil [cytosol] + Xanthine [cytosol] | several | - | W294_S159_k141_171_157 | -
Major Facilitator(MFS) TCDB:2.A.18.6.3 | L-Aspartate [extracellular space] + Sodium [extracellular space] → L-Aspartate [cytosol] + Sodium [cytosol] | several | - | W294_S159_k141_139_13 or W294_S159_k141_171_86 | -
Major Facilitator(MFS) TCDB:2.A.1.14.6 | Sodium [extracellular space] + Phosphate [extracellular space] → Sodium [cytosol] + Phosphate [cytosol] | several | - | W294_S159_k141_177_98 or W294_S159_k141_178_74 | -

Genes: W294_S159_k141_90_305, W294_S159_k141_90_98, W294_S159_k141_203_134, W294_S159_k141_139_5, W294_S159_k141_90_197, W294_S159_k141_90_269, W294_S159_k141_171_155, W294_S159_k141_203_172, W294_S159_k141_137_16, W294_S159_k141_171_137, W294_S159_k141_114_50, W294_S159_k141_116_15, W294_S159_k141_171_54, W294_S159_k141_182_79, W294_S159_k141_203_27, W294_S159_k141_203_52, W294_S159_k141_171_157, W294_S159_k141_139_13, W294_S159_k141_171_86, W294_S159_k141_177_98, W294_S159_k141_178_74

Subsystem: Secondary transporters